Lipoic acid metabolism - Brucella abortus 63 75
KEGG pathway babt00785
Organism: Brucella abortus 63 75 (Prokaryotes > Bacteria > Alphaproteobacteria > Brucella)
Projected from a reference pathway through KEGG orthologs, so not all of it need apply to this organism.
Class: Metabolism > Metabolism of cofactors and vitamins

[Pyruvate oxidation, pyruvate => acetyl-CoA (module M00307, complete in this genome)]
1) Pyruvate + Thiamin diphosphate => 2-(alpha-Hydroxyethyl)thiamine diphosphate. Pyruvate + Thiamin diphosphate <=> 2-(alpha-Hydroxyethyl)thiamine diphosphate + CO2 (R00014, EC 1.2.4.1). Catalysed by pyruvate dehydrogenase E1 component subunit alpha: pdhA (DK49_892); pyruvate dehydrogenase E1 component subunit beta: DK49_891.
2) 2-(alpha-Hydroxyethyl)thiamine diphosphate + Enzyme N6-(lipoyl)lysine <=> [Dihydrolipoyllysine-residue acetyltransferase] S-acetyldihydrolipoyllysine + Thiamin diphosphate (R03270, EC 1.2.4.1). Catalysed by pyruvate dehydrogenase E1 component subunit alpha: pdhA; pyruvate dehydrogenase E1 component subunit beta: DK49_891.
3) [Dihydrolipoyllysine-residue acetyltransferase] S-acetyldihydrolipoyllysine => Acetyl-CoA + Enzyme N6-(dihydrolipoyl)lysine. Acetyl-CoA + Enzyme N6-(dihydrolipoyl)lysine <=> CoA + [Dihydrolipoyllysine-residue acetyltransferase] S-acetyldihydrolipoyllysine (R02569, EC 2.3.1.12). Catalysed by pyruvate dehydrogenase E2 component (dihydrolipoyllysine-residue acetyltransferase): DK49_2146, DK49_890.
* Alternative to steps 1-3: Pyruvate => Acetyl-CoA. Pyruvate + CoA + NAD+ <=> Acetyl-CoA + CO2 + NADH + H+ (R00209, EC 1.2.1.104). Catalysed by pyruvate dehydrogenase E1 component subunit alpha: pdhA; pyruvate dehydrogenase E1 component subunit beta: DK49_891; dihydrolipoyl dehydrogenase: lpdA (DK49_1619), lpdA (DK49_2560), lpdA (DK49_889); pyruvate dehydrogenase E2 component (dihydrolipoyllysine-residue acetyltransferase): DK49_2146, DK49_890.
4) Enzyme N6-(dihydrolipoyl)lysine <=> Enzyme N6-(lipoyl)lysine. Enzyme N6-(dihydrolipoyl)lysine + NAD+ <=> Enzyme N6-(lipoyl)lysine + NADH + H+ (R07618, EC 1.8.1.4). Catalysed by dihydrolipoyl dehydrogenase: lpdA.

[Lipoic acid biosynthesis, plants and bacteria, octanoyl-ACP => dihydrolipoyl-E2/H (module M00881, complete in this genome)]
1) Octanoyl-[acp] => [Lipoyl-carrier protein E2]-N6-octanoyl-L-lysine. Octanoyl-[acp] + Lipoyl-carrier protein E2 <=> [Lipoyl-carrier protein E2]-N6-octanoyl-L-lysine + Acyl-carrier protein (R12427, EC 2.3.1.181). Catalysed by lipoyl(octanoyl) transferase: lipB (DK49_2619).
2) [Lipoyl-carrier protein E2]-N6-octanoyl-L-lysine => Enzyme N6-(dihydrolipoyl)lysine. [Lipoyl-carrier protein E2]-N6-octanoyl-L-lysine + [Fe-S] cluster scaffold protein carrying a [4Fe-4S]2+ cluster + 2 S-Adenosyl-L-methionine + 2 Reduced [2Fe-2S] ferredoxin + 8 H+ <=> Enzyme N6-(dihydrolipoyl)lysine + [Fe-S] cluster scaffold protein + 2 Hydrogen sulfide + 4 Fe2+ + 2 L-Methionine + 2 5'-Deoxyadenosine + 2 Oxidized [2Fe-2S] ferredoxin (R12423, EC 2.8.1.8). Catalysed by lipoyl synthase: lipA (DK49_888).
3) From the substrate of step 1: Octanoyl-[acp] => [Glycine cleavage system H]-N6-octanoyl-L-lysine. Octanoyl-[acp] + Glycine cleavage system H <=> [Glycine cleavage system H]-N6-octanoyl-L-lysine + Acyl-carrier protein (R12428, EC 2.3.1.181). Catalysed by lipoyl(octanoyl) transferase: lipB.
4) [Glycine cleavage system H]-N6-octanoyl-L-lysine => Dihydrolipoylprotein. [Glycine cleavage system H]-N6-octanoyl-L-lysine + [Fe-S] cluster scaffold protein carrying a [4Fe-4S]2+ cluster + 2 S-Adenosyl-L-methionine + 2 Reduced [2Fe-2S] ferredoxin + 8 H+ <=> Dihydrolipoylprotein + [Fe-S] cluster scaffold protein + 2 Hydrogen sulfide + 4 Fe2+ + 2 L-Methionine + 2 5'-Deoxyadenosine + 2 Oxidized [2Fe-2S] ferredoxin (R12424, EC 2.8.1.8). Catalysed by lipoyl synthase: lipA.

[Glycine cleavage system (module M00621, complete in this genome)]
1) Glycine + Lipoylprotein <=> [Protein]-S8-aminomethyldihydrolipoyllysine + CO2 (R03425, EC 1.4.4.2). Catalysed by glycine cleavage system P protein (glycine dehydrogenase): gcvP (DK49_2744).
2) [Protein]-S8-aminomethyldihydrolipoyllysine + Tetrahydrofolate <=> Dihydrolipoylprotein + 5,10-Methylenetetrahydrofolate + Ammonia (R04125, EC 2.1.2.10). Catalysed by glycine cleavage system T protein (aminomethyltransferase): gcvT (DK49_2746).
3) Dihydrolipoylprotein <=> Lipoylprotein. Dihydrolipoylprotein + NAD+ <=> Lipoylprotein + NADH + H+ (R03815, EC 1.8.1.4). Catalysed by dihydrolipoyl dehydrogenase: lpdA.
4) From the substrate of step 2: Glycine + Tetrahydrofolate => Ammonia + 5,10-Methylenetetrahydrofolate. Glycine + Tetrahydrofolate + NAD+ <=> 5,10-Methylenetetrahydrofolate + Ammonia + CO2 + NADH + H+ (R01221, EC 1.4.1.27). Catalysed by glycine cleavage system P protein (glycine dehydrogenase): gcvP; dihydrolipoyl dehydrogenase: lpdA; glycine cleavage system T protein (aminomethyltransferase): gcvT; glycine cleavage system H protein: gcvH (DK49_2745).

[Further reactions]
* Links Enzyme N6-(dihydrolipoyl)lysine + 2-Methylpropanoyl-CoA and [Dihydrolipoyllysine-residue (2-methylpropanoyl)transferase] S-(2-methylpropanoyl)dihydrolipoyllysine. 2-Methylpropanoyl-CoA + Enzyme N6-(dihydrolipoyl)lysine <=> CoA + [Dihydrolipoyllysine-residue (2-methylpropanoyl)transferase] S-(2-methylpropanoyl)dihydrolipoyllysine (R02662, EC 2.3.1.168). Catalysed by 2-oxoisovalerate dehydrogenase E2 component (dihydrolipoyl transacylase): bkdB (DK49_2558).
* Links Enzyme N6-(dihydrolipoyl)lysine + (S)-2-Methylbutanoyl-CoA and [Dihydrolipoyllysine-residue (2-methylpropanoyl)transferase] S-(2-methylbutanoyl)dihydrolipoyllysine. (S)-2-Methylbutanoyl-CoA + Enzyme N6-(dihydrolipoyl)lysine <=> CoA + [Dihydrolipoyllysine-residue (2-methylpropanoyl)transferase] S-(2-methylbutanoyl)dihydrolipoyllysine (R03174, EC 2.3.1.168). Catalysed by 2-oxoisovalerate dehydrogenase E2 component (dihydrolipoyl transacylase): bkdB.
* Links Enzyme N6-(dihydrolipoyl)lysine + 3-Methylbutanoyl-CoA and [Dihydrolipoyllysine-residue (2-methylpropanoyl)transferase] S-(3-methylbutanoyl)dihydrolipoyllysine. 3-Methylbutanoyl-CoA + Enzyme N6-(dihydrolipoyl)lysine <=> CoA + [Dihydrolipoyllysine-residue (2-methylpropanoyl)transferase] S-(3-methylbutanoyl)dihydrolipoyllysine (R04097, EC 2.3.1.168). Catalysed by 2-oxoisovalerate dehydrogenase E2 component (dihydrolipoyl transacylase): bkdB.
* 2-Oxoglutarate + Thiamin diphosphate => 3-Carboxy-1-hydroxypropyl-ThPP. 2-Oxoglutarate + Thiamin diphosphate <=> 3-Carboxy-1-hydroxypropyl-ThPP + CO2 (R00621, EC 1.2.4.2). Catalysed by 2-oxoglutarate dehydrogenase E1 component: sucA (DK49_1624).
* 3-Carboxy-1-hydroxypropyl-ThPP + Enzyme N6-(lipoyl)lysine <=> [Dihydrolipoyllysine-residue succinyltransferase] S-succinyldihydrolipoyllysine + Thiamin diphosphate (R03316, EC 1.2.4.2). Catalysed by 2-oxoglutarate dehydrogenase E1 component: sucA.
* Links Thiamin diphosphate + 3-Methyl-2-oxobutanoic acid and 2-Methyl-1-hydroxypropyl-ThPP. 3-Methyl-2-oxobutanoic acid + Thiamin diphosphate <=> 2-Methyl-1-hydroxypropyl-ThPP + CO2 (R07599, EC 1.2.4.4). Catalysed by 2-oxoisovalerate dehydrogenase E1 component subunit alpha: bkdA1 (DK49_2556); 2-oxoisovalerate dehydrogenase E1 component subunit beta: bkdA2 (DK49_2557); 2-oxoisovalerate dehydrogenase E1 component: DK49_2144, DK49_3083.
* Links 2-Methyl-1-hydroxypropyl-ThPP + Enzyme N6-(lipoyl)lysine and Thiamin diphosphate + [Dihydrolipoyllysine-residue (2-methylpropanoyl)transferase] S-(2-methylpropanoyl)dihydrolipoyllysine. 2-Methyl-1-hydroxypropyl-ThPP + Enzyme N6-(lipoyl)lysine <=> [Dihydrolipoyllysine-residue (2-methylpropanoyl)transferase] S-(2-methylpropanoyl)dihydrolipoyllysine + Thiamin diphosphate (R07600, EC 1.2.4.4). Catalysed by 2-oxoisovalerate dehydrogenase E1 component subunit alpha: bkdA1; 2-oxoisovalerate dehydrogenase E1 component subunit beta: bkdA2; 2-oxoisovalerate dehydrogenase E1 component: DK49_2144, DK49_3083.
* Links Thiamin diphosphate + 4-Methyl-2-oxopentanoate and 3-Methyl-1-hydroxybutyl-ThPP. 4-Methyl-2-oxopentanoate + Thiamin diphosphate <=> 3-Methyl-1-hydroxybutyl-ThPP + CO2 (R07601, EC 1.2.4.4). Catalysed by 2-oxoisovalerate dehydrogenase E1 component subunit alpha: bkdA1; 2-oxoisovalerate dehydrogenase E1 component subunit beta: bkdA2; 2-oxoisovalerate dehydrogenase E1 component: DK49_2144, DK49_3083.
* Links 3-Methyl-1-hydroxybutyl-ThPP + Enzyme N6-(lipoyl)lysine and Thiamin diphosphate + [Dihydrolipoyllysine-residue (2-methylpropanoyl)transferase] S-(3-methylbutanoyl)dihydrolipoyllysine. 3-Methyl-1-hydroxybutyl-ThPP + Enzyme N6-(lipoyl)lysine <=> [Dihydrolipoyllysine-residue (2-methylpropanoyl)transferase] S-(3-methylbutanoyl)dihydrolipoyllysine + Thiamin diphosphate (R07602, EC 1.2.4.4). Catalysed by 2-oxoisovalerate dehydrogenase E1 component subunit alpha: bkdA1; 2-oxoisovalerate dehydrogenase E1 component subunit beta: bkdA2; 2-oxoisovalerate dehydrogenase E1 component: DK49_2144, DK49_3083.
* Links Thiamin diphosphate + (S)-3-Methyl-2-oxopentanoic acid and 2-Methyl-1-hydroxybutyl-ThPP. (S)-3-Methyl-2-oxopentanoic acid + Thiamin diphosphate <=> 2-Methyl-1-hydroxybutyl-ThPP + CO2 (R07603, EC 1.2.4.4). Catalysed by 2-oxoisovalerate dehydrogenase E1 component subunit alpha: bkdA1; 2-oxoisovalerate dehydrogenase E1 component subunit beta: bkdA2; 2-oxoisovalerate dehydrogenase E1 component: DK49_2144, DK49_3083.
* Links 2-Methyl-1-hydroxybutyl-ThPP + Enzyme N6-(lipoyl)lysine and Thiamin diphosphate + [Dihydrolipoyllysine-residue (2-methylpropanoyl)transferase] S-(2-methylbutanoyl)dihydrolipoyllysine. 2-Methyl-1-hydroxybutyl-ThPP + Enzyme N6-(lipoyl)lysine <=> [Dihydrolipoyllysine-residue (2-methylpropanoyl)transferase] S-(2-methylbutanoyl)dihydrolipoyllysine + Thiamin diphosphate (R07604, EC 1.2.4.4). Catalysed by 2-oxoisovalerate dehydrogenase E1 component subunit alpha: bkdA1; 2-oxoisovalerate dehydrogenase E1 component subunit beta: bkdA2; 2-oxoisovalerate dehydrogenase E1 component: DK49_2144, DK49_3083.
* [Dihydrolipoyllysine-residue succinyltransferase] S-glutaryldihydrolipoyllysine => Enzyme N6-(dihydrolipoyl)lysine + Glutaryl-CoA. Glutaryl-CoA + Enzyme N6-(dihydrolipoyl)lysine <=> CoA + [Dihydrolipoyllysine-residue succinyltransferase] S-glutaryldihydrolipoyllysine (R02571, EC 2.3.1.61). Catalysed by 2-oxoglutarate dehydrogenase E2 component (dihydrolipoamide succinyltransferase): sucB (DK49_1623).
* [Dihydrolipoyllysine-residue succinyltransferase] S-succinyldihydrolipoyllysine => Succinyl-CoA + Enzyme N6-(dihydrolipoyl)lysine. Succinyl-CoA + Enzyme N6-(dihydrolipoyl)lysine <=> CoA + [Dihydrolipoyllysine-residue succinyltransferase] S-succinyldihydrolipoyllysine (R02570, EC 2.3.1.61). Catalysed by 2-oxoglutarate dehydrogenase E2 component (dihydrolipoamide succinyltransferase): sucB.

[Modules complete in this genome]
* Glycine cleavage system (M00621)
* Pyruvate oxidation, pyruvate => acetyl-CoA (M00307)
* Lipoic acid biosynthesis, plants and bacteria, octanoyl-ACP => dihydrolipoyl-E2/H (M00881)
